One subsystem of Caccosoma_faecigallinarum_corn_gapFilled_adapted (ParkinsonLab/Chicken_microbiome), a genome-scale metabolic model of an organism or community that the file does not name: 4 reactions and 1 gene.

reaction | equation | compartment | EC | gene rule | PMID
3beta-hydroxysteroid dehydrogenase | H+ + NADH + (5beta,7alpha,12alpha)-7,12-dihydroxy-3-oxocholan-24-oate <-> NAD + (3beta,5beta,7alpha,12alpha)-3,7,12-trihydroxycholan-24-oate | cytosol | 1.1.1.391 | k141_131_6624_5842 | -
3beta-hydroxycholanate 3-dehydrogenase (NAD+) forming isoLCA | NAD + Isolithocholate <-> H+ + NADH + 3-Oxo-5beta-cholanate | cytosol | 1.1.1.391 | k141_131_6624_5842 | -
3beta-hydroxycholanate 3-dehydrogenase (NAD+) forming isoDCA | NAD + 3beta,12alpha-dihydroxy-5beta-cholan-24-oate <-> H+ + NADH + (5beta,12alpha)-12-hydroxy-3-oxocholan-24-oate | cytosol | 1.1.1.391 | k141_131_6624_5842 | -
3-beta hydroxysteroid dehydrogenase, NAD+ dependent | H+ [cytosol] + NADH [cytosol] + (5beta,7alpha,12alpha)-7,12-dihydroxy-3-oxocholan-24-oate [extracellular space] <-> NAD [cytosol] + (3beta,5beta,7alpha,12alpha)-3,7,12-trihydroxycholan-24-oate [extracellular space] | several | 1.1.1.391 | k141_131_6624_5842 | -

Subsystem: bile acids 3-O-epimerization